A KEGG organism pathway
Organism: Hydrogenimonas cancrithermarum (Prokaryotes > Bacteria > Campylobacterota > Hydrogenimonas)
Projected from a reference pathway through KEGG orthologs, so not all of it need apply to this organism.

## Reaction sequence 1
1) Pyruvate => (S)-2-Acetolactate. (S)-2-Acetolactate + CO2 <=> 2 Pyruvate (R00226, EC 2.2.1.6). Catalysed by acetolactate synthase I/II/III large subunit: ilvI (HCR_05110); acetolactate synthase I/III small subunit: ilvH (HCR_05100).
2) (S)-2-Acetolactate <=> 3-Hydroxy-3-methyl-2-oxobutanoic acid (R05071, EC 1.1.1.86). Catalysed by ketol-acid reductoisomerase: ilvC (HCR_05810).
3) 3-Hydroxy-3-methyl-2-oxobutanoic acid => (R)-2,3-Dihydroxy-3-methylbutanoate. (R)-2,3-Dihydroxy-3-methylbutanoate + NADP+ <=> 3-Hydroxy-3-methyl-2-oxobutanoic acid + NADPH + H+ (R04440, EC 1.1.1.86). Catalysed by ketol-acid reductoisomerase: ilvC.
Alternative to steps 2-3: (S)-2-Acetolactate => (R)-2,3-Dihydroxy-3-methylbutanoate. (R)-2,3-Dihydroxy-3-methylbutanoate + NADP+ <=> (S)-2-Acetolactate + NADPH + H+ (R04439, EC 1.1.1.86). Catalysed by ketol-acid reductoisomerase: ilvC.
4) (R)-2,3-Dihydroxy-3-methylbutanoate => 3-Methyl-2-oxobutanoic acid. (R)-2,3-Dihydroxy-3-methylbutanoate <=> 3-Methyl-2-oxobutanoic acid + H2O (R04441, EC 4.2.1.9). Catalysed by dihydroxy-acid dehydratase: ilvD (HCR_14910).
5) 3-Methyl-2-oxobutanoic acid <=> L-Valine. L-Valine + 2-Oxoglutarate <=> 3-Methyl-2-oxobutanoic acid + L-Glutamate (R01214, EC 2.6.1.42). Catalysed by branched-chain amino acid aminotransferase: ilvE (HCR_10590).
6) New starting compound: 2-Oxobutanoate => (S)-2-Aceto-2-hydroxybutanoate. Pyruvate + 2-Oxobutanoate <=> (S)-2-Aceto-2-hydroxybutanoate + CO2 (R08648, EC 2.2.1.6). Catalysed by acetolactate synthase I/II/III large subunit: ilvI; acetolactate synthase I/III small subunit: ilvH.
7) (S)-2-Aceto-2-hydroxybutanoate <=> (R)-3-Hydroxy-3-methyl-2-oxopentanoate (R05069, EC 1.1.1.86). Catalysed by ketol-acid reductoisomerase: ilvC.
8) (R)-3-Hydroxy-3-methyl-2-oxopentanoate => (R)-2,3-Dihydroxy-3-methylpentanoate. (R)-2,3-Dihydroxy-3-methylpentanoate + NADP+ <=> (R)-3-Hydroxy-3-methyl-2-oxopentanoate + NADPH + H+ (R05068, EC 1.1.1.86). Catalysed by ketol-acid reductoisomerase: ilvC.
9) (R)-2,3-Dihydroxy-3-methylpentanoate => (S)-3-Methyl-2-oxopentanoic acid. (R)-2,3-Dihydroxy-3-methylpentanoate <=> (S)-3-Methyl-2-oxopentanoic acid + H2O (R05070, EC 4.2.1.9). Catalysed by dihydroxy-acid dehydratase: ilvD.
10) (S)-3-Methyl-2-oxopentanoic acid <=> L-Isoleucine. L-Isoleucine + 2-Oxoglutarate <=> (S)-3-Methyl-2-oxopentanoic acid + L-Glutamate (R02199, EC 2.6.1.42). Catalysed by branched-chain amino acid aminotransferase: ilvE.

## Reaction sequence 2
1) L-Aspartate => 4-Phospho-L-aspartate. ATP + L-Aspartate <=> ADP + 4-Phospho-L-aspartate (R00480, EC 2.7.2.4). Catalysed by aspartate kinase: lysC (HCR_05660).
2) 4-Phospho-L-aspartate => L-Aspartate 4-semialdehyde. L-Aspartate 4-semialdehyde + Orthophosphate + NADP+ <=> 4-Phospho-L-aspartate + NADPH + H+ (R02291, EC 1.2.1.11). Catalysed by aspartate-semialdehyde dehydrogenase: asd (HCR_07800).
3) L-Aspartate 4-semialdehyde => (2S,4S)-4-Hydroxy-2,3,4,5-tetrahydrodipicolinate. L-Aspartate 4-semialdehyde + Pyruvate <=> (2S,4S)-4-Hydroxy-2,3,4,5-tetrahydrodipicolinate + H2O (R10147, EC 4.3.3.7). Catalysed by 4-hydroxy-tetrahydrodipicolinate synthase: dapA (HCR_01710).
4) (2S,4S)-4-Hydroxy-2,3,4,5-tetrahydrodipicolinate => 2,3,4,5-Tetrahydrodipicolinate. 2,3,4,5-Tetrahydrodipicolinate + NAD+ + H2O <=> (2S,4S)-4-Hydroxy-2,3,4,5-tetrahydrodipicolinate + NADH + H+ (R04198, EC 1.17.1.8). Catalysed by 4-hydroxy-tetrahydrodipicolinate reductase: dapB (HCR_10660). Alternatively: 2,3,4,5-Tetrahydrodipicolinate + NADP+ + H2O <=> (2S,4S)-4-Hydroxy-2,3,4,5-tetrahydrodipicolinate + NADPH + H+ (R04199, EC 1.17.1.8). Catalysed by 4-hydroxy-tetrahydrodipicolinate reductase: dapB.
5) 2,3,4,5-Tetrahydrodipicolinate => N-Succinyl-2-L-amino-6-oxoheptanedioate. Succinyl-CoA + 2,3,4,5-Tetrahydrodipicolinate + H2O <=> CoA + N-Succinyl-2-L-amino-6-oxoheptanedioate (R04365, EC 2.3.1.117). Catalysed by 2,3,4,5-tetrahydropyridine-2,6-dicarboxylate N-succinyltransferase: dapD (HCR_01100).
6) N-Succinyl-2-L-amino-6-oxoheptanedioate => N-Succinyl-LL-2,6-diaminoheptanedioate. N-Succinyl-LL-2,6-diaminoheptanedioate + 2-Oxoglutarate <=> N-Succinyl-2-L-amino-6-oxoheptanedioate + L-Glutamate (R04475, EC 2.6.1.17). Catalysed by acetylornithine/N-succinyldiaminopimelate aminotransferase: argD (HCR_04670).
7) N-Succinyl-LL-2,6-diaminoheptanedioate => LL-2,6-Diaminoheptanedioate. N-Succinyl-LL-2,6-diaminoheptanedioate + H2O <=> Succinate + LL-2,6-Diaminoheptanedioate (R02734, EC 3.5.1.18). Catalysed by succinyl-diaminopimelate desuccinylase: dapE (HCR_07260).
8) LL-2,6-Diaminoheptanedioate <=> meso-2,6-Diaminoheptanedioate (R02735, EC 5.1.1.7). Catalysed by diaminopimelate epimerase: dapF (HCR_14660).
9) meso-2,6-Diaminoheptanedioate => L-Lysine. meso-2,6-Diaminoheptanedioate <=> L-Lysine + CO2 (R00451, EC 4.1.1.20). Catalysed by diaminopimelate decarboxylase: lysA (HCR_08970).

## Reaction sequence 3
1) 5-Phospho-alpha-D-ribose 1-diphosphate => 1-(5-Phospho-D-ribosyl)-ATP. 1-(5-Phospho-D-ribosyl)-ATP + Diphosphate <=> ATP + 5-Phospho-alpha-D-ribose 1-diphosphate (R01071, EC 2.4.2.17). Catalysed by ATP phosphoribosyltransferase: hisG (HCR_05900); ATP phosphoribosyltransferase regulatory subunit: HCR_11330, HCR_12500.
2) 1-(5-Phospho-D-ribosyl)-ATP => Phosphoribosyl-AMP. 1-(5-Phospho-D-ribosyl)-ATP + H2O <=> Phosphoribosyl-AMP + Diphosphate (R04035, EC 3.6.1.31). Catalysed by phosphoribosyl-AMP cyclohydrolase / phosphoribosyl-ATP pyrophosphohydrolase: hisI (HCR_10610).
3) Phosphoribosyl-AMP => 5-(5-Phospho-D-ribosylaminoformimino)-1-(5-phosphoribosyl)-imidazole-4-carboxamide. Phosphoribosyl-AMP + H2O <=> 5-(5-Phospho-D-ribosylaminoformimino)-1-(5-phosphoribosyl)-imidazole-4-carboxamide (R04037, EC 3.5.4.19). Catalysed by phosphoribosyl-AMP cyclohydrolase / phosphoribosyl-ATP pyrophosphohydrolase: hisI.
4) 5-(5-Phospho-D-ribosylaminoformimino)-1-(5-phosphoribosyl)-imidazole-4-carboxamide <=> N-(5'-Phospho-D-1'-ribulosylformimino)-5-amino-1-(5''-phospho-D-ribosyl)-4-imidazolecarboxamide (R04640, EC 5.3.1.16). Catalysed by phosphoribosylformimino-5-aminoimidazole carboxamide ribotide isomerase: hisA (HCR_17820).
5) N-(5'-Phospho-D-1'-ribulosylformimino)-5-amino-1-(5''-phospho-D-ribosyl)-4-imidazolecarboxamide => D-erythro-1-(Imidazol-4-yl)glycerol 3-phosphate. N-(5'-Phospho-D-1'-ribulosylformimino)-5-amino-1-(5''-phospho-D-ribosyl)-4-imidazolecarboxamide + L-Glutamine <=> D-erythro-1-(Imidazol-4-yl)glycerol 3-phosphate + 1-(5'-Phosphoribosyl)-5-amino-4-imidazolecarboxamide + L-Glutamate (R04558, EC 4.3.2.10). Catalysed by imidazole glycerol-phosphate synthase subunit HisF: hisF (HCR_14470); imidazole glycerol-phosphate synthase subunit HisH: hisH (HCR_17810).
6) D-erythro-1-(Imidazol-4-yl)glycerol 3-phosphate => 3-(Imidazol-4-yl)-2-oxopropyl phosphate. D-erythro-1-(Imidazol-4-yl)glycerol 3-phosphate <=> 3-(Imidazol-4-yl)-2-oxopropyl phosphate + H2O (R03457, EC 4.2.1.19). Catalysed by imidazoleglycerol-phosphate dehydratase: hisB (HCR_22260).
7) 3-(Imidazol-4-yl)-2-oxopropyl phosphate => L-Histidinol phosphate. L-Histidinol phosphate + 2-Oxoglutarate <=> 3-(Imidazol-4-yl)-2-oxopropyl phosphate + L-Glutamate (R03243, EC 2.6.1.9). Catalysed by histidinol-phosphate aminotransferase: hisC (HCR_08940).
8) L-Histidinol phosphate => L-Histidinol. L-Histidinol phosphate + H2O <=> L-Histidinol + Orthophosphate (R03013, EC 3.1.3.15). Catalysed by histidinol-phosphatase (PHP family): hisK (HCR_16530).
9) L-Histidinol => L-Histidinal. L-Histidinol + NAD+ <=> L-Histidinal + NADH + H+ (R03012, EC 1.1.1.23). Catalysed by histidinol dehydrogenase: hisD (HCR_20970).
10) L-Histidinal => L-Histidine. L-Histidinal + H2O + NAD+ <=> L-Histidine + NADH + H+ (R01163, EC 1.1.1.23). Catalysed by histidinol dehydrogenase: hisD.

## Reaction sequence 4
1) Phosphoenolpyruvate + D-Erythrose 4-phosphate => 2-Dehydro-3-deoxy-D-arabino-heptonate 7-phosphate. Phosphoenolpyruvate + D-Erythrose 4-phosphate + H2O <=> 2-Dehydro-3-deoxy-D-arabino-heptonate 7-phosphate + Orthophosphate (R01826, EC 2.5.1.54). Catalysed by 3-deoxy-7-phosphoheptulonate synthase: HCR_05980.
2) 2-Dehydro-3-deoxy-D-arabino-heptonate 7-phosphate => 3-Dehydroquinate. 2-Dehydro-3-deoxy-D-arabino-heptonate 7-phosphate <=> 3-Dehydroquinate + Orthophosphate (R03083, EC 4.2.3.4). Catalysed by 3-dehydroquinate synthase: aroB (HCR_02590).
3) 3-Dehydroquinate => 3-Dehydroshikimate. 3-Dehydroquinate <=> 3-Dehydroshikimate + H2O (R03084, EC 4.2.1.10). Catalysed by 3-dehydroquinate dehydratase II: aroQ (HCR_08480).
4) 3-Dehydroshikimate => Shikimate. Shikimate + NADP+ <=> 3-Dehydroshikimate + NADPH + H+ (R02413, EC 1.1.1.25). Catalysed by shikimate dehydrogenase: aroE (HCR_06070).
5) Shikimate => Shikimate 3-phosphate. ATP + Shikimate <=> ADP + Shikimate 3-phosphate (R02412, EC 2.7.1.71). Catalysed by shikimate kinase: aroK_1 (HCR_11710), aroK_2 (HCR_12880), aroK_3 (HCR_21700).
6) Shikimate 3-phosphate => 5-O-(1-Carboxyvinyl)-3-phosphoshikimate. Phosphoenolpyruvate + Shikimate 3-phosphate <=> Orthophosphate + 5-O-(1-Carboxyvinyl)-3-phosphoshikimate (R03460, EC 2.5.1.19). Catalysed by 3-phosphoshikimate 1-carboxyvinyltransferase: aroA (HCR_21580).
7) 5-O-(1-Carboxyvinyl)-3-phosphoshikimate => Chorismate. 5-O-(1-Carboxyvinyl)-3-phosphoshikimate <=> Chorismate + Orthophosphate (R01714, EC 4.2.3.5). Catalysed by chorismate synthase: aroC (HCR_13780).

## Reaction sequence 5
1) Chorismate => Anthranilate. Chorismate + Ammonia <=> Anthranilate + Pyruvate + H2O (R00985, EC 4.1.3.27). Catalysed by anthranilate synthase component I: trpE (HCR_06060); anthranilate synthase component II: trpG (HCR_21470). Alternatively: Chorismate + L-Glutamine <=> Anthranilate + Pyruvate + L-Glutamate (R00986, EC 4.1.3.27). Catalysed by anthranilate synthase component I: trpE; anthranilate synthase component II: trpG.
2) Anthranilate => N-(5-Phospho-D-ribosyl)anthranilate. N-(5-Phospho-D-ribosyl)anthranilate + Diphosphate <=> Anthranilate + 5-Phospho-alpha-D-ribose 1-diphosphate (R01073, EC 2.4.2.18). Catalysed by anthranilate phosphoribosyltransferase: trpD (HCR_03990).
3) N-(5-Phospho-D-ribosyl)anthranilate <=> 1-(2-Carboxyphenylamino)-1-deoxy-D-ribulose 5-phosphate (R03509, EC 5.3.1.24). Catalysed by phosphoribosylanthranilate isomerase: trpF (HCR_09910).
4) 1-(2-Carboxyphenylamino)-1-deoxy-D-ribulose 5-phosphate => Indoleglycerol phosphate. 1-(2-Carboxyphenylamino)-1-deoxy-D-ribulose 5-phosphate <=> Indoleglycerol phosphate + CO2 + H2O (R03508, EC 4.1.1.48). Catalysed by indole-3-glycerol phosphate synthase: trpC (HCR_03300).
5) Indoleglycerol phosphate => L-Tryptophan. L-Serine + Indoleglycerol phosphate <=> L-Tryptophan + D-Glyceraldehyde 3-phosphate + H2O (R02722, EC 4.2.1.20). Catalysed by tryptophan synthase alpha chain: HCR_09390; tryptophan synthase beta chain: trpB_1 (HCR_06690), trpB_2 (HCR_22650).

## Reaction sequence 6
1) Glycerone phosphate <=> D-Glyceraldehyde 3-phosphate. D-Glyceraldehyde 3-phosphate <=> Glycerone phosphate (R01015, EC 5.3.1.1). Catalysed by triosephosphate isomerase (TIM): tpiA (HCR_10290).
2) D-Glyceraldehyde 3-phosphate <=> 3-Phospho-D-glyceroyl phosphate. D-Glyceraldehyde 3-phosphate + Orthophosphate + NAD+ <=> 3-Phospho-D-glyceroyl phosphate + NADH + H+ (R01061, EC 1.2.1.12). Catalysed by glyceraldehyde 3-phosphate dehydrogenase (phosphorylating): gapA_1 (HCR_10310), gapA_2 (HCR_21780).
3) 3-Phospho-D-glyceroyl phosphate <=> 3-Phospho-D-glycerate. ATP + 3-Phospho-D-glycerate <=> ADP + 3-Phospho-D-glyceroyl phosphate (R01512, EC 2.7.2.3). Catalysed by phosphoglycerate kinase: pgk (HCR_10300).
4) 3-Phospho-D-glycerate <=> 2-Phospho-D-glycerate. 2-Phospho-D-glycerate <=> 3-Phospho-D-glycerate (R01518, EC 5.4.2.11, 5.4.2.12). Catalysed by 2,3-bisphosphoglycerate-dependent phosphoglycerate mutase: gpmA (HCR_21830); 2,3-bisphosphoglycerate-independent phosphoglycerate mutase: gpmI (HCR_10020).
5) 2-Phospho-D-glycerate <=> Phosphoenolpyruvate. 2-Phospho-D-glycerate <=> Phosphoenolpyruvate + H2O (R00658, EC 4.2.1.11). Catalysed by enolase 1/2/3: eno_1 (HCR_00870), eno_2 (HCR_11740), eno_3 (HCR_12910).
6) Phosphoenolpyruvate => Pyruvate. ATP + Pyruvate <=> ADP + Phosphoenolpyruvate (R00200, EC 2.7.1.40). Catalysed by pyruvate kinase: HCR_00460.

## Reaction sequence 7
1) L-Aspartate => 4-Phospho-L-aspartate. Reaction R00480 (lysC), as in step 1 of reaction sequence 2.
2) 4-Phospho-L-aspartate => L-Aspartate 4-semialdehyde. Reaction R02291 (asd), as in step 2 of reaction sequence 2.
3) L-Aspartate 4-semialdehyde => L-Homoserine. L-Homoserine + NAD+ <=> L-Aspartate 4-semialdehyde + NADH + H+ (R01773, EC 1.1.1.3). Catalysed by homoserine dehydrogenase: hom (HCR_10720). Alternatively: L-Homoserine + NADP+ <=> L-Aspartate 4-semialdehyde + NADPH + H+ (R01775, EC 1.1.1.3). Catalysed by homoserine dehydrogenase: hom.
4) L-Homoserine => O-Phospho-L-homoserine. ATP + L-Homoserine <=> ADP + O-Phospho-L-homoserine (R01771, EC 2.7.1.39). Catalysed by homoserine kinase: thrB (HCR_08600).
5) O-Phospho-L-homoserine => L-Threonine. O-Phospho-L-homoserine + H2O <=> L-Threonine + Orthophosphate (R01466, EC 4.2.3.1). Catalysed by threonine synthase: thrC (HCR_04390).

## Reaction sequence 8
1) L-Glutamate => N-Acetyl-L-glutamate. Acetyl-CoA + L-Glutamate <=> CoA + N-Acetyl-L-glutamate (R00259, EC 2.3.1.1). Catalysed by amino-acid N-acetyltransferase: HCR_22310; glutamate N-acetyltransferase / amino-acid N-acetyltransferase: argJ (HCR_09960).
2) N-Acetyl-L-glutamate => N-Acetyl-L-glutamate 5-phosphate. ATP + N-Acetyl-L-glutamate <=> ADP + N-Acetyl-L-glutamate 5-phosphate (R02649, EC 2.7.2.8). Catalysed by acetylglutamate kinase: argB1 (HCR_04430).
3) N-Acetyl-L-glutamate 5-phosphate => N-Acetyl-L-glutamate 5-semialdehyde. N-Acetyl-L-glutamate 5-semialdehyde + Orthophosphate + NADP+ <=> N-Acetyl-L-glutamate 5-phosphate + NADPH + H+ (R03443, EC 1.2.1.38). Catalysed by N-acetyl-gamma-glutamyl-phosphate reductase: argC1 (HCR_19060).
4) N-Acetyl-L-glutamate 5-semialdehyde => N-Acetylornithine. N-Acetylornithine + 2-Oxoglutarate <=> N-Acetyl-L-glutamate 5-semialdehyde + L-Glutamate (R02283, EC 2.6.1.11). Catalysed by acetylornithine/N-succinyldiaminopimelate aminotransferase: argD.
5) N-Acetylornithine => L-Ornithine. N-Acetylornithine + L-Glutamate <=> L-Ornithine + N-Acetyl-L-glutamate (R02282, EC 2.3.1.35). Catalysed by glutamate N-acetyltransferase / amino-acid N-acetyltransferase: argJ.

## Reaction sequence 9
1) D-Fructose 6-phosphate + D-Glyceraldehyde 3-phosphate <=> D-Erythrose 4-phosphate + D-Xylulose 5-phosphate (R01067, EC 2.2.1.1). Catalysed by transketolase: tkt (HCR_15530).
2) D-Erythrose 4-phosphate + D-Fructose 6-phosphate <=> Sedoheptulose 7-phosphate + D-Glyceraldehyde 3-phosphate. Sedoheptulose 7-phosphate + D-Glyceraldehyde 3-phosphate <=> D-Erythrose 4-phosphate + D-Fructose 6-phosphate (R08575, EC 2.2.1.2). Catalysed by transaldolase: tal (HCR_09020).
3) Sedoheptulose 7-phosphate + D-Glyceraldehyde 3-phosphate <=> D-Ribose 5-phosphate + D-Xylulose 5-phosphate (R01641, EC 2.2.1.1). Catalysed by transketolase: tkt.
4) D-Xylulose 5-phosphate <=> D-Ribulose 5-phosphate. D-Ribulose 5-phosphate <=> D-Xylulose 5-phosphate (R01529, EC 5.1.3.1). Catalysed by ribulose-phosphate 3-epimerase: rpe (HCR_09920).
5) D-Ribulose 5-phosphate <=> D-Ribose 5-phosphate. D-Ribose 5-phosphate <=> D-Ribulose 5-phosphate (R01056, EC 5.3.1.6). Catalysed by ribose 5-phosphate isomerase B: rpiB (HCR_22680).

## Reaction sequence 10
1) L-Glutamate => L-Glutamyl 5-phosphate. ATP + L-Glutamate <=> ADP + L-Glutamyl 5-phosphate (R00239, EC 2.7.2.11). Catalysed by glutamate 5-kinase: proB (HCR_07180).
2) L-Glutamyl 5-phosphate => L-Glutamate 5-semialdehyde. L-Glutamate 5-semialdehyde + Orthophosphate + NADP+ <=> L-Glutamyl 5-phosphate + NADPH + H+ (R03313, EC 1.2.1.41). Catalysed by glutamate-5-semialdehyde dehydrogenase: proA (HCR_03870).
3) L-Glutamate 5-semialdehyde => (S)-1-Pyrroline-5-carboxylate. L-Glutamate 5-semialdehyde <=> (S)-1-Pyrroline-5-carboxylate + H2O (R03314). Non-enzymatic.
4) (S)-1-Pyrroline-5-carboxylate => L-Proline. L-Proline + NADP+ <=> (S)-1-Pyrroline-5-carboxylate + NADPH + H+ (R01251, EC 1.5.1.2). Catalysed by pyrroline-5-carboxylate reductase: proC (HCR_18170).

## Reaction sequence 11
1) Carbamoyl phosphate + L-Ornithine => L-Citrulline. Carbamoyl phosphate + L-Ornithine <=> Orthophosphate + L-Citrulline (R01398, EC 2.1.3.3). Catalysed by ornithine carbamoyltransferase: argF (HCR_09510).
2) L-Citrulline + L-Aspartate => N-(L-Arginino)succinate. ATP + L-Citrulline + L-Aspartate <=> AMP + Diphosphate + N-(L-Arginino)succinate (R01954, EC 6.3.4.5). Catalysed by argininosuccinate synthase: argG (HCR_03130).
3) N-(L-Arginino)succinate => L-Arginine + Fumarate. N-(L-Arginino)succinate <=> Fumarate + L-Arginine (R01086, EC 4.3.2.1). Catalysed by argininosuccinate lyase: argH (HCR_21540).

## Reaction sequence 12
1) L-Serine => O-Acetyl-L-serine. L-Serine + Acetyl-CoA <=> O-Acetyl-L-serine + CoA (R00586, EC 2.3.1.30). Catalysed by serine O-acetyltransferase: cysE-1 (HCR_05010).
2) O-Acetyl-L-serine + Hydrogen sulfide => L-Cysteine. O-Acetyl-L-serine + Hydrogen sulfide <=> L-Cysteine + Acetate (R00897, EC 2.5.1.47). Catalysed by cysteine synthase: cysK2 (HCR_16890).

## Reaction sequence 13 (genes listed for only part of it)
1) L-Aspartate => 4-Phospho-L-aspartate. Reaction R00480 (lysC), as in step 1 of reaction sequence 2.
2) 4-Phospho-L-aspartate => L-Aspartate 4-semialdehyde. Reaction R02291 (asd), as in step 2 of reaction sequence 2.
3) L-Aspartate 4-semialdehyde => L-Homoserine. Reaction R01773 (hom), as in step 3 of reaction sequence 7. Alternatively: Reaction R01775 (hom), as in step 3 of reaction sequence 7.
4) L-Homoserine => O-Succinyl-L-homoserine. Succinyl-CoA + L-Homoserine <=> CoA + O-Succinyl-L-homoserine (R01777, EC 2.3.1.46). Catalysed by homoserine O-acetyltransferase/O-succinyltransferase: metX (HCR_21060).
5) O-Succinyl-L-homoserine => L-Cystathionine. Reaction R03260. No gene is listed for this step.
6) From the product of step 3: L-Homoserine => O-Phospho-L-homoserine. Reaction R01771 (thrB), as in step 4 of reaction sequence 7.
7) O-Phospho-L-homoserine => L-Cystathionine. Reaction R13363. No gene is listed for this step.
8) L-Cystathionine => L-Homocysteine. L-Cystathionine + H2O <=> L-Homocysteine + Ammonia + Pyruvate (R01286, EC 4.4.1.13). Catalysed by cysteine-S-conjugate beta-lyase: HCR_08210.
9) L-Homocysteine => L-Methionine. 5-Methyltetrahydrofolate + L-Homocysteine <=> Tetrahydrofolate + L-Methionine (R00946, EC 2.1.1.13). Catalysed by 5-methyltetrahydrofolate--homocysteine methyltransferase: metH (HCR_20750). Alternatively: 5-Methyltetrahydropteroyltri-L-glutamate + L-Homocysteine <=> Tetrahydropteroyltri-L-glutamate + L-Methionine (R04405, EC 2.1.1.14). Catalysed by 5-methyltetrahydropteroyltriglutamate--homocysteine methyltransferase: metE (HCR_05050).

## Reaction sequence 14
1) Chorismate <=> Prephenate (R01715, EC 5.4.99.5). Catalysed by chorismate mutase / prephenate dehydratase: pheA (HCR_08950).
2) Prephenate => 3-(4-Hydroxyphenyl)pyruvate. Prephenate + NAD+ <=> 3-(4-Hydroxyphenyl)pyruvate + CO2 + NADH + H+ (R01728, EC 1.3.1.12). Catalysed by prephenate dehydrogenase: HCR_08750.
3) 3-(4-Hydroxyphenyl)pyruvate => L-Tyrosine. L-Tyrosine + 2-Oxoglutarate <=> 3-(4-Hydroxyphenyl)pyruvate + L-Glutamate (R00734, EC 2.6.1.1, 2.6.1.9). Catalysed by aspartate aminotransferase: HCR_05030; histidinol-phosphate aminotransferase: hisC.

## Reaction sequence 15 (genes listed for only part of it)
1) Pyruvate => (R)-2-Methylmalate. Reaction R07399. No gene is listed for this step.
2) (R)-2-Methylmalate => 2-Methylmaleate. (R)-2-Methylmalate <=> 2-Methylmaleate + H2O (R03896, EC 4.2.1.35). Catalysed by 3-isopropylmalate/(R)-2-methylmalate dehydratase large subunit: leuC_1 (HCR_11910), leuC_2 (HCR_13080); 3-isopropylmalate/(R)-2-methylmalate dehydratase small subunit: leuD (HCR_00030).
3) 2-Methylmaleate => D-erythro-3-Methylmalate. 2-Methylmaleate + H2O <=> D-erythro-3-Methylmalate (R03898, EC 4.2.1.35). Catalysed by 3-isopropylmalate/(R)-2-methylmalate dehydratase large subunit: leuC_1, leuC_2; 3-isopropylmalate/(R)-2-methylmalate dehydratase small subunit: leuD.
4) D-erythro-3-Methylmalate => 2-Oxobutanoate. 2-Oxobutanoate + CO2 + NADH + H+ <=> D-erythro-3-Methylmalate + NAD+ (R00994, EC 1.1.1.85). Catalysed by 3-isopropylmalate dehydrogenase: leuB (HCR_00040).

## Reaction sequence 16 (genes listed for only part of it)
1) 3-Phospho-D-glycerate <=> 3-Phosphonooxypyruvate. 3-Phospho-D-glycerate + NAD+ <=> 3-Phosphonooxypyruvate + NADH + H+ (R01513, EC 1.1.1.95). Catalysed by D-3-phosphoglycerate dehydrogenase / 2-oxoglutarate reductase: serA (HCR_21620).
2) 3-Phosphonooxypyruvate <=> O-Phospho-L-serine. Reaction R04173. No gene is listed for this step.
3) O-Phospho-L-serine => L-Serine. O-Phospho-L-serine + H2O <=> L-Serine + Orthophosphate (R00582, EC 3.1.3.3). Catalysed by phosphoserine phosphatase: serB (HCR_19120).

## Reaction sequence 17 (genes listed for only part of it)
1) D-Ribulose 5-phosphate + Formaldehyde <=> D-arabino-Hex-3-ulose 6-phosphate. Reaction R05338. No gene is listed for this step.
2) D-arabino-Hex-3-ulose 6-phosphate <=> D-Fructose 6-phosphate. Reaction R05339. No gene is listed for this step.
3) D-Fructose 6-phosphate <=> D-Fructose 1,6-bisphosphate. ATP + D-Fructose 6-phosphate <=> ADP + D-Fructose 1,6-bisphosphate (R00756, EC 2.7.1.11). Catalysed by 6-phosphofructokinase 1: pfkA (HCR_00480).
4) D-Fructose 1,6-bisphosphate <=> D-Glyceraldehyde 3-phosphate. D-Fructose 1,6-bisphosphate <=> Glycerone phosphate + D-Glyceraldehyde 3-phosphate (R01068, EC 4.1.2.13). Catalysed by fructose-bisphosphate aldolase, class II: fbaA (HCR_20890); fructose-bisphosphate aldolase / 6-deoxy-5-ketofructose 1-phosphate synthase: HCR_00780.

## Reaction sequence 18 (genes listed for only part of it)
1) Oxaloacetate + Acetyl-CoA => Citrate. Reaction R00351. No gene is listed for this step.
2) Citrate => Isocitrate. Citrate <=> cis-Aconitate + H2O (R01325, EC 4.2.1.3). Catalysed by aconitate hydratase 2 / 2-methylisocitrate dehydratase: acn (HCR_04900). Then: Isocitrate <=> cis-Aconitate + H2O (R01900, EC 4.2.1.3). Catalysed by aconitate hydratase 2 / 2-methylisocitrate dehydratase: acn. Alternatively: Citrate <=> Isocitrate (R01324, EC 4.2.1.3). Catalysed by aconitate hydratase 2 / 2-methylisocitrate dehydratase: acn.
3) Isocitrate => 2-Oxoglutarate. Isocitrate + NADP+ <=> Oxalosuccinate + NADPH + H+ (R01899, EC 1.1.1.42). Catalysed by isocitrate dehydrogenase: icd (HCR_04830). Then: Oxalosuccinate <=> 2-Oxoglutarate + CO2 (R00268, EC 1.1.1.42). Catalysed by isocitrate dehydrogenase: icd. Alternatively: Isocitrate + NADP+ <=> 2-Oxoglutarate + CO2 + NADPH + H+ (R00267, EC 1.1.1.42). Catalysed by isocitrate dehydrogenase: icd.

## Further reactions
L-Threonine => 2-Oxobutanoate. L-Threonine <=> 2-Oxobutanoate + Ammonia (R00996, EC 4.3.1.19). Catalysed by threonine dehydratase: ilvA (HCR_05140).
L-Methionine => S-Adenosyl-L-methionine. Orthophosphate + Diphosphate + S-Adenosyl-L-methionine <=> ATP + L-Methionine + H2O (R00177, EC 2.5.1.6). Catalysed by S-adenosylmethionine synthetase: metK_1 (HCR_02510), metK_2 (HCR_08880).
S-Ribosyl-L-homocysteine => L-Homocysteine. S-Ribosyl-L-homocysteine <=> (S)-4,5-Dihydroxypentane-2,3-dione + L-Homocysteine (R01291, EC 4.4.1.21). Catalysed by S-ribosylhomocysteine lyase: luxS (HCR_11090).
Prephenate => Phenylpyruvate. Prephenate <=> Phenylpyruvate + H2O + CO2 (R01373, EC 4.2.1.51). Catalysed by chorismate mutase / prephenate dehydratase: pheA.
Phenylpyruvate => L-Phenylalanine. L-Phenylalanine + 2-Oxoglutarate <=> Phenylpyruvate + L-Glutamate (R00694, EC 2.6.1.1, 2.6.1.9). Catalysed by aspartate aminotransferase: HCR_05030; histidinol-phosphate aminotransferase: hisC.
L-Arogenate => L-Phenylalanine. L-Arogenate <=> L-Phenylalanine + H2O + CO2 (R00691, EC 4.2.1.51). Catalysed by chorismate mutase / prephenate dehydratase: pheA.
D-Ribose 5-phosphate => 5-Phospho-alpha-D-ribose 1-diphosphate. ATP + D-Ribose 5-phosphate <=> AMP + 5-Phospho-alpha-D-ribose 1-diphosphate (R01049, EC 2.7.6.1). Catalysed by ribose-phosphate pyrophosphokinase: prs (HCR_08380).
Pyruvate => Oxaloacetate. ATP + Pyruvate + HCO3- <=> ADP + Orthophosphate + Oxaloacetate (R00344, EC 6.4.1.1). Catalysed by pyruvate carboxylase subunit B: pycB (HCR_20920).
3-Methyl-2-oxobutanoic acid => alpha-Isopropylmalate. alpha-Isopropylmalate + CoA <=> Acetyl-CoA + 3-Methyl-2-oxobutanoic acid + H2O (R01213, EC 2.3.3.13). Catalysed by 2-isopropylmalate synthase: leuA (HCR_17880).
alpha-Isopropylmalate => (2R,3S)-3-Isopropylmalate. (2R,3S)-3-Isopropylmalate <=> alpha-Isopropylmalate (R10170, EC 4.2.1.33). Catalysed by 3-isopropylmalate/(R)-2-methylmalate dehydratase large subunit: leuC_1, leuC_2; 3-isopropylmalate/(R)-2-methylmalate dehydratase small subunit: leuD.
(2R,3S)-3-Isopropylmalate => 4-Methyl-2-oxopentanoate. (2R,3S)-3-Isopropylmalate + NAD+ <=> 4-Methyl-2-oxopentanoate + CO2 + NADH + H+ (R10052, EC 1.1.1.85). Catalysed by 3-isopropylmalate dehydrogenase: leuB.
L-Aspartate <=> Oxaloacetate. L-Aspartate + 2-Oxoglutarate <=> Oxaloacetate + L-Glutamate (R00355, EC 2.6.1.1). Catalysed by aspartate aminotransferase: HCR_05030.
L-Aspartate => L-Asparagine. ATP + L-Aspartate + L-Glutamine + H2O <=> AMP + Diphosphate + L-Asparagine + L-Glutamate (R00578, EC 6.3.5.4). Catalysed by asparagine synthase (glutamine-hydrolysing): asnB_1 (HCR_11600), asnB_2 (HCR_12770).
L-Glutamate => L-Glutamine. ATP + L-Glutamate + Ammonia <=> ADP + Orthophosphate + L-Glutamine (R00253, EC 6.3.1.2). Catalysed by glutamine synthetase: glnA (HCR_16510).
L-Glutamine => L-Glutamate. 2 L-Glutamate + NADP+ <=> L-Glutamine + 2-Oxoglutarate + NADPH + H+ (R00114, EC 1.4.1.13). Catalysed by glutamate synthase (NADPH) large chain: gltB (HCR_06370); glutamate synthase (NADPH) small chain: gltD (HCR_06360).
Glycine <=> L-Serine. 5,10-Methylenetetrahydrofolate + Glycine + H2O <=> Tetrahydrofolate + L-Serine (R00945, EC 2.1.2.1). Catalysed by glycine hydroxymethyltransferase: glyA (HCR_06030).
L-Serine => Pyruvate. L-Serine <=> Pyruvate + Ammonia (R00220, EC 4.3.1.19). Catalysed by threonine dehydratase: ilvA.
(S)-1-Pyrroline-5-carboxylate => L-Proline. L-Proline + NAD+ <=> (S)-1-Pyrroline-5-carboxylate + NADH + H+ (R01248, EC 1.5.1.2). Catalysed by pyrroline-5-carboxylate reductase: proC.
O-Phospho-L-serine => L-Cysteine. O-Phospho-L-serine + Hydrogen sulfide <=> L-Cysteine + Orthophosphate (R07274, EC 2.5.1.47). Catalysed by cysteine synthase: cysK2.
L-Histidinol => L-Histidine. L-Histidinol + 2 NAD+ + H2O <=> L-Histidine + 2 NADH + 2 H+ (R01158, EC 1.1.1.23). Catalysed by histidinol dehydrogenase: hisD.
L-Leucine <=> 4-Methyl-2-oxopentanoate. L-Leucine + 2-Oxoglutarate <=> 4-Methyl-2-oxopentanoate + L-Glutamate (R01090, EC 2.6.1.42). Catalysed by branched-chain amino acid aminotransferase: ilvE.

Name of this pathway: Biosynthesis of amino acids - Hydrogenimonas cancrithermarum
KEGG pathway hcj01230
Class: Pathway map

## Modules complete in this genome
Valine/isoleucine biosynthesis, pyruvate => valine / 2-oxobutanoate => isoleucine (M00019)
Cysteine biosynthesis, serine => cysteine (M00021)
Shikimate pathway, phosphoenolpyruvate + erythrose-4P => chorismate (M00022)
Tryptophan biosynthesis, chorismate => tryptophan (M00023)
Histidine biosynthesis, PRPP => histidine (M00026)
Ornithine biosynthesis, glutamate => ornithine (M00028)
Glycolysis, core module involving three-carbon compounds (M00002)
PRPP biosynthesis, ribose-5P => PRPP (M00005)
Pentose phosphate pathway, non-oxidative phase, fructose-6P => ribose-5P (M00007)
Proline biosynthesis, glutamate => proline (M00015)
Lysine biosynthesis, succinyl-DAP pathway, aspartate => lysine (M00016)
Threonine biosynthesis, aspartate => homoserine => threonine (M00018)
Isoleucine biosynthesis, threonine => 2-oxobutanoate => isoleucine (M00570)
Leucine biosynthesis, 2-oxoisovalerate => 2-oxoisocaproate (M00432)
Arginine biosynthesis, ornithine => arginine (M00844)
